One subsystem of Gut microbiome atlas model msp_0546, a genome-scale metabolic model of [Clostridium] sp. CAG:245 & CIM:MAG 941 (metagenomic species pangenome msp_0546): 3 reactions.
The model file names no subsystems; reactions are grouped by the subsystem or pathway that their identifiers have in BiGG, VMH, KEGG or MetaCyc, so a group may be only a fragment of its pathway.

1. L-Glutamate racemase, EC 5.1.1.3
   L-Glutamate <-> D-Glutamate  (cytosol)

2. UDP-N-acetylmuramoyl-L-alanine:D-glutamate ligase(ADP-forming), EC 6.3.2.9
   ATP + D-Glutamate + UDP-N-acetylmuramoyl-L-alanine -> ADP + Phosphate + H+ + UDP-N-acetylmuramoyl-L-alanyl-D-glutamate  (cytosol)

3. UDP-N-acetylmuramate:L-alanine ligase (ADP-forming), EC 6.3.2.8
   ATP + L-Alanine + UDP-MurNAc -> ADP + Phosphate + H+ + UDP-N-acetylmuramoyl-L-alanine  (cytosol)

Subsystem: D-Glutamine and D-glutamate metabolism